Leukotriene metabolism in Homo sapiens (part 2 of 2)
Subsystem of blankName (saracardoso/Metabolic_Models), a genome-scale metabolic model of Homo sapiens. It holds 169 reactions and 205 genes.

83. MAR01161, EC 1.3.3.6
   5-oxo-12(R)-hydroxy-eicosa-(8E,10E,14Z)-trienoyl-CoA + O2 => 5-oxo-12(R)-hydroxy-eicosa-(2E,8E,10E,14Z)-tetraenoyl-CoA + H2O2  (mitochondria)
   Genes: ACOX3 or ACOX1
   Evidence: PMID 7649996
   MetaNetX MNXR103872

84. MAR01163, EC 4.2.1.17
   5-oxo-12(R)-hydroxy-eicosa-(2E,8E,10E,14Z)-tetraenoyl-CoA + H2O => 3(S),12(R)-dihydroxy-5-oxo-eicosa-(8E,10E,14Z)-trienoyl-CoA  (mitochondria)
   Genes: HADHA and EHHADH and ECHS1
   Evidence: PMID 7649996
   MetaNetX MNXR103876

85. MAR01165, EC 1.1.1.35, 1.1.1.211
   3(S),12(R)-dihydroxy-5-oxo-eicosa-(8E,10E,14Z)-trienoyl-CoA + NAD+ => 3,5-dioxo-12(R)-hydroxy-eicosa-(8E,10E,14Z)-trienoyl-CoA + H+ + NADH  (mitochondria)
   Genes: HSD17B10 and HADHA and HADH
   Evidence: PMID 7649996
   MetaNetX MNXR103877

86. MAR01167, EC 2.3.1.16, 1.1.1.211
   3,5-dioxo-12(R)-hydroxy-eicosa-(8E,10E,14Z)-trienoyl-CoA + CoA => 3-oxo-10(R)-hydroxy-octadeca-(6E,8E,12Z)-trienoyl-CoA + acetyl-CoA  (mitochondria)
   Genes: HADHA and HADHB and ACAA2
   Evidence: PMID 7649996
   MetaNetX MNXR103875

87. MAR01170, EC 3.1.2.2
   3-oxo-10(R)-hydroxy-octadeca-(6E,8E,12Z)-trienoyl-CoA + H2O => 3-oxo-10(R)-hydroxy-octadeca-(6E,8E,12Z)-trienoate + CoA + H+  (mitochondria)
   Genes: ACOT7 or ACOT2 or BAAT or ACOT4 or ACOT1 or ACOT6
   Evidence: PMID 11673457
   MetaNetX MNXR103878

88. MAR01162, EC 1.3.3.6
   5-oxo-12(R)-hydroxy-eicosa-(8E,10E,14Z)-trienoyl-CoA + O2 => 5-oxo-12(R)-hydroxy-eicosa-(2E,8E,10E,14Z)-tetraenoyl-CoA + H2O2  (peroxisome)
   Genes: ACOX3 or ACOX1
   Evidence: PMID 7649996
   MetaNetX MNXR103872

89. MAR01164, EC 4.2.1.17
   5-oxo-12(R)-hydroxy-eicosa-(2E,8E,10E,14Z)-tetraenoyl-CoA + H2O => 3(S),12(R)-dihydroxy-5-oxo-eicosa-(8E,10E,14Z)-trienoyl-CoA  (peroxisome)
   Genes: HADHA and EHHADH and ECI1 and ECI2
   Evidence: PMID 7649996
   MetaNetX MNXR103876

90. MAR01166, EC 1.1.1.35, 1.1.1.211
   3(S),12(R)-dihydroxy-5-oxo-eicosa-(8E,10E,14Z)-trienoyl-CoA + NAD+ => 3,5-dioxo-12(R)-hydroxy-eicosa-(8E,10E,14Z)-trienoyl-CoA + H+ + NADH  (peroxisome)
   Genes: ACAA1 and EHHADH and HSD17B4
   Evidence: PMID 7649996
   MetaNetX MNXR103877

91. MAR01168, EC 2.3.1.16
   3,5-dioxo-12(R)-hydroxy-eicosa-(8E,10E,14Z)-trienoyl-CoA + CoA => 3-oxo-10(R)-hydroxy-octadeca-(6E,8E,12Z)-trienoyl-CoA + acetyl-CoA  (peroxisome)
   Genes: ACAA1 and MYO5B
   Evidence: PMID 7649996
   MetaNetX MNXR103875

92. MAR01171, EC 3.1.2.2
   3-oxo-10(R)-hydroxy-octadeca-(6E,8E,12Z)-trienoyl-CoA + H2O => 3-oxo-10(R)-hydroxy-octadeca-(6E,8E,12Z)-trienoate + CoA + H+  (peroxisome)
   Genes: ACOT7 or ACOT2 or BAAT or ACOT4 or ACOT1 or ACOT6
   Evidence: PMID 11673457
   MetaNetX MNXR103878

93. MAR01186
   5-oxo-(6E)-12-epi-LTB4 <=> 5-oxo-12-HETE  (cytosol)
   Evidence: PMID 1326548, 7929234

94. MAR01190, EC 1.1.1.184
   5-oxo-(6E)-12-epi-LTB4 + H+ + NADPH <=> 6-trans-12-epi-LTB4 + NADP+  (cytosol)
   Genes: DHRS4 or CBR1 or CBR3
   Evidence: PMID 9694844

95. MAR01191, EC 1.1.1.184
   5-oxo-(6E)-12-epi-LTB4 + H+ + NADPH <=> 6-trans-12-epi-LTB4 + NADP+  (mitochondria)
   Genes: DHRS4 or CBR1 or CBR3
   Evidence: PMID 9694844

96. MAR01192, EC 1.1.1.184
   5-oxo-(6E)-12-epi-LTB4 + H+ + NADPH <=> 6-trans-12-epi-LTB4 + NADP+  (peroxisome)
   Genes: DHRS4 or CBR1 or CBR3
   Evidence: PMID 9694844

97. MAR01193, EC 1.14.14.1
   5-oxo-(6E)-12-epi-LTB4 + H+ + NADPH <=> 6,7-dihydro-5-oxo-12-epi-LTB4 + NADP+  (cytosol)
   Genes: CYP3A43 or CYP2D6 or CYP3A5 or CYP2C18 or CYP2E1 or CYP2J2 or CYP19A1 or CYP1B1 or CYP2C9 or CYP2C8 or CYP1A1 or CYP1A2 or CYP4B1 or CYP2U1 or CYP3A4 or CYP3A7 or CYP2C19 or CYP2S1 or CYP4F11 or CYP4Z1 or CYP4F12 or CYP4X1 or CYP4F8 or CYP2B6 or CYP2F1 or CYP2A13 or CYP2A7 or CYP2A6 or CYP3A7-CYP3A51P
   Evidence: PMID 9694844

98. MAR01197
   6,7-dihydro-12-epi-LTB4 + NADP+ <=> 6,7-dihydro-5-oxo-12-epi-LTB4 + H+ + NADPH  (cytosol)

99. MAR01200, EC 6.2.1.3
   5-oxo-12(S)-hydroxy-eicosa-(8E,10E,14Z)-trienoyl-CoA + AMP + PPi <=> 6,7-dihydro-5-oxo-12-epi-LTB4 + ATP + CoA  (cytosol)
   Genes: ACSL4 or ACSBG1 or ACSL3 or ACSBG2 or SLC27A2 or ACSL1 or ACSL6 or ACSL5 or MEIKIN
   Evidence: PMID 9784915
   MetaNetX MNXR103884

100. MAR01194, EC 1.14.14.1
   5-oxo-(6E)-12-epi-LTB4 + H+ + NADPH <=> 6,7-dihydro-5-oxo-12-epi-LTB4 + NADP+  (mitochondria)
   Genes: CYP3A43 or CYP2D6 or CYP3A5 or CYP2C18 or CYP2E1 or CYP2J2 or CYP19A1 or CYP1B1 or CYP2C9 or CYP2C8 or CYP1A1 or CYP1A2 or CYP4B1 or CYP2U1 or CYP3A4 or CYP3A7 or CYP2C19 or CYP2S1 or CYP4F11 or CYP4Z1 or CYP4F12 or CYP4X1 or CYP4F8 or CYP2B6 or CYP2F1 or CYP2A13 or CYP2A7 or CYP2A6 or CYP3A7-CYP3A51P
   Evidence: PMID 9694844

101. MAR01198
   6,7-dihydro-12-epi-LTB4 + NADP+ <=> 6,7-dihydro-5-oxo-12-epi-LTB4 + H+ + NADPH  (mitochondria)

102. MAR01201, EC 6.2.1.3
   5-oxo-12(S)-hydroxy-eicosa-(8E,10E,14Z)-trienoyl-CoA + AMP + PPi <=> 6,7-dihydro-5-oxo-12-epi-LTB4 + ATP + CoA  (mitochondria)
   Genes: ACSL4 or ACSBG1 or ACSL3 or ACSBG2 or SLC27A2 or ACSL1 or ACSL6 or ACSL5 or MEIKIN
   Evidence: PMID 9784915
   MetaNetX MNXR103884

103. MAR01195, EC 1.14.14.1
   5-oxo-(6E)-12-epi-LTB4 + H+ + NADPH <=> 6,7-dihydro-5-oxo-12-epi-LTB4 + NADP+  (endoplasmic reticulum)
   Genes: CYP3A43 or CYP2D6 or CYP3A5 or CYP2C18 or CYP2E1 or CYP2J2 or CYP19A1 or CYP1B1 or CYP2C9 or CYP2C8 or CYP1A1 or CYP1A2 or CYP4B1 or CYP2U1 or CYP3A4 or CYP3A7 or CYP2C19 or CYP2S1 or CYP4F11 or CYP4Z1 or CYP4F12 or CYP4X1 or CYP4F8 or CYP2B6 or CYP2F1 or CYP2A13 or CYP2A7 or CYP2A6 or CYP3A7-CYP3A51P
   Evidence: PMID 9694844

104. MAR01202, EC 6.2.1.3
   5-oxo-12(S)-hydroxy-eicosa-(8E,10E,14Z)-trienoyl-CoA + AMP + PPi <=> 6,7-dihydro-5-oxo-12-epi-LTB4 + ATP + CoA  (endoplasmic reticulum)
   Genes: ACSL4 or ACSBG1 or ACSL3 or ACSBG2 or SLC27A2 or ACSL1 or ACSL6 or ACSL5 or MEIKIN
   Evidence: PMID 9784915
   MetaNetX MNXR103884

105. MAR01196, EC 1.14.14.1
   5-oxo-(6E)-12-epi-LTB4 + H+ + NADPH <=> 6,7-dihydro-5-oxo-12-epi-LTB4 + NADP+  (peroxisome)
   Genes: CYP3A43 or CYP2D6 or CYP3A5 or CYP2C18 or CYP2E1 or CYP2J2 or CYP19A1 or CYP1B1 or CYP2C9 or CYP2C8 or CYP1A1 or CYP1A2 or CYP4B1 or CYP2U1 or CYP3A4 or CYP3A7 or CYP2C19 or CYP2S1 or CYP4F11 or CYP4Z1 or CYP4F12 or CYP4X1 or CYP4F8 or CYP2B6 or CYP2F1 or CYP2A13 or CYP2A7 or CYP2A6 or CYP3A7-CYP3A51P
   Evidence: PMID 9694844

106. MAR01199
   6,7-dihydro-12-epi-LTB4 + NADP+ <=> 6,7-dihydro-5-oxo-12-epi-LTB4 + H+ + NADPH  (peroxisome)

107. MAR01203, EC 6.2.1.3
   5-oxo-12(S)-hydroxy-eicosa-(8E,10E,14Z)-trienoyl-CoA + AMP + PPi <=> 6,7-dihydro-5-oxo-12-epi-LTB4 + ATP + CoA  (peroxisome)
   Genes: ACSL4 or ACSBG1 or ACSL3 or ACSBG2 or SLC27A2 or ACSL1 or ACSL6 or ACSL5 or MEIKIN
   Evidence: PMID 9784915
   MetaNetX MNXR103884

108. MAR01204, EC 1.3.3.6
   5-oxo-12(S)-hydroxy-eicosa-(8E,10E,14Z)-trienoyl-CoA + O2 => 5-oxo-12(S)-hydroxy-eicosa-(2E,8E,10E,14Z)-tetraenoyl-CoA + H2O2  (mitochondria)
   Genes: ACOX3 or ACOX1
   Evidence: PMID 7649996
   MetaNetX MNXR103880

109. MAR01206, EC 4.2.1.17
   5-oxo-12(S)-hydroxy-eicosa-(2E,8E,10E,14Z)-tetraenoyl-CoA + H2O => 3(S),12(S)-dihydroxy-5-oxo-eicosa-(8E,10E,14Z)-trienoyl-CoA  (mitochondria)
   Genes: HADHA and EHHADH and ECHS1
   Evidence: PMID 7649996
   MetaNetX MNXR103883

110. MAR01208, EC 1.1.1.35, 1.1.1.211
   3(S),12(S)-dihydroxy-5-oxo-eicosa-(8E,10E,14Z)-trienoyl-CoA + NAD+ => 3,5-dioxo-12(S)-hydroxy-eicosa-(8E,10E,14Z)-trienoyl-CoA + H+ + NADH  (mitochondria)
   Genes: HSD17B10 and HADHA and HADH
   Evidence: PMID 7649996
   MetaNetX MNXR103879

111. MAR01210, EC 2.3.1.16, 1.1.1.211
   3,5-dioxo-12(S)-hydroxy-eicosa-(8E,10E,14Z)-trienoyl-CoA + CoA => 3-oxo-10(S)-hydroxy-octadeca-(6E,8E,12Z)-trienoyl-CoA + acetyl-CoA  (mitochondria)
   Genes: HADHA and HADHB and ACAA2
   Evidence: PMID 7649996
   MetaNetX MNXR103881

112. MAR01212, EC 3.1.2.2
   3-oxo-10(S)-hydroxy-octadeca-(6E,8E,12Z)-trienoyl-CoA + H2O => 3-oxo-10(S)-hydroxy-octadeca-(6E,8E,12Z)-trienoate + CoA + H+  (mitochondria)
   Genes: ACOT7 or ACOT2 or BAAT or ACOT4 or ACOT1 or ACOT6
   Evidence: PMID 11673457
   MetaNetX MNXR103882

113. MAR01205, EC 1.3.3.6
   5-oxo-12(S)-hydroxy-eicosa-(8E,10E,14Z)-trienoyl-CoA + O2 => 5-oxo-12(S)-hydroxy-eicosa-(2E,8E,10E,14Z)-tetraenoyl-CoA + H2O2  (peroxisome)
   Genes: ACOX3 or ACOX1
   Evidence: PMID 7649996
   MetaNetX MNXR103880

114. MAR01207, EC 4.2.1.17
   5-oxo-12(S)-hydroxy-eicosa-(2E,8E,10E,14Z)-tetraenoyl-CoA + H2O => 3(S),12(S)-dihydroxy-5-oxo-eicosa-(8E,10E,14Z)-trienoyl-CoA  (peroxisome)
   Genes: HADHA and EHHADH and ECI1 and ECI2
   Evidence: PMID 7649996
   MetaNetX MNXR103883

115. MAR01209, EC 1.1.1.35, 1.1.1.211
   3(S),12(S)-dihydroxy-5-oxo-eicosa-(8E,10E,14Z)-trienoyl-CoA + NAD+ => 3,5-dioxo-12(S)-hydroxy-eicosa-(8E,10E,14Z)-trienoyl-CoA + H+ + NADH  (peroxisome)
   Genes: ACAA1 and EHHADH and HSD17B4
   Evidence: PMID 7649996
   MetaNetX MNXR103879

116. MAR01211, EC 2.3.1.16
   3,5-dioxo-12(S)-hydroxy-eicosa-(8E,10E,14Z)-trienoyl-CoA + CoA => 3-oxo-10(S)-hydroxy-octadeca-(6E,8E,12Z)-trienoyl-CoA + acetyl-CoA  (peroxisome)
   Genes: ACAA1 and MYO5B
   Evidence: PMID 7649996
   MetaNetX MNXR103881

117. MAR01213, EC 3.1.2.2
   3-oxo-10(S)-hydroxy-octadeca-(6E,8E,12Z)-trienoyl-CoA + H2O => 3-oxo-10(S)-hydroxy-octadeca-(6E,8E,12Z)-trienoate + CoA + H+  (peroxisome)
   Genes: ACOT7 or ACOT2 or BAAT or ACOT4 or ACOT1 or ACOT6
   Evidence: PMID 11673457
   MetaNetX MNXR103882

118. MAR01245, EC 1.1.1.184
   20-COOH-10,11-dihydro-LTB4 + NADP+ => 20-COOH-LTB4 + H+ + NADPH  (mitochondria)
   Genes: DHRS4 or CBR1 or CBR3
   Evidence: PMID 9862787, 8847485
   MetaNetX MNXR103987 Closed in the default model.

119. MAR01247
   20-COOH-LTB4 + CoA + FAD + H2O + NAD+ => 18-COOH-LTB4 + acetyl-CoA + FADH2 + H+ + NADH  (mitochondria)

120. MAR01249, EC 6.2.1.3
   20-COOH-LTB4 + ATP + CoA <=> 20-CoA-20-oxo-LTB4 + AMP + PPi  (mitochondria)
   Genes: ACSL4 or ACSBG1 or ACSL3 or ACSBG2 or SLC27A2 or ACSL1 or ACSL6 or ACSL5 or MEIKIN
   Evidence: PMID 9784915
   MetaNetX MNXR103965

121. MAR01253, EC 1.3.3.6
   20-CoA-20-oxo-LTB4 + O2 => (18E)-20-oxo-20-CoA-LTB4 + H2O2  (mitochondria)
   Genes: ACOX3 or ACOX1
   Evidence: PMID 12054595
   MetaNetX MNXR103964

122. MAR01255, EC 4.2.1.17
   (18E)-20-oxo-20-CoA-LTB4 + H2O => 20-CoA-20-oxo-18r-hydroxy-LTB4  (mitochondria)
   Genes: HADHA and EHHADH and ECHS1
   Evidence: PMID 12054595
   MetaNetX MNXR103966

123. MAR01257, EC 1.1.1.35, 1.1.1.211
   20-CoA-20-oxo-18r-hydroxy-LTB4 + NAD+ => 18,20-dioxo-20-CoA-LTB4 + H+ + NADH  (mitochondria)
   Genes: HSD17B10 and HADHA and HADH
   Evidence: PMID 12054595
   MetaNetX MNXR103967

124. MAR01259, EC 2.3.1.16, 1.1.1.211
   18,20-dioxo-20-CoA-LTB4 + CoA => 18-CoA-18-oxo-dinor-LTB4 + acetyl-CoA  (mitochondria)
   Genes: HADHA and HADHB and ACAA2
   Evidence: PMID 12054595
   MetaNetX MNXR103962

125. MAR01261, EC 3.1.2.2
   18-CoA-18-oxo-dinor-LTB4 + H2O => CoA + H+ + omega-carboxy-trinor-LTB4  (mitochondria)
   Genes: ACOT7 or ACOT2 or BAAT or ACOT4 or ACOT1 or ACOT6
   Evidence: PMID 11673457
   MetaNetX MNXR103963

126. MAR01246, EC 1.1.1.184
   20-COOH-10,11-dihydro-LTB4 + NADP+ => 20-COOH-LTB4 + H+ + NADPH  (peroxisome)
   Genes: DHRS4 or CBR1 or CBR3
   Evidence: PMID 9862787, 8847485
   MetaNetX MNXR103987 Closed in the default model.

127. MAR01251, EC 6.2.1.3
   20-COOH-LTB4 + ATP + CoA <=> 20-CoA-20-oxo-LTB4 + AMP + PPi  (peroxisome)
   Genes: ACSL4 or ACSBG1 or ACSL3 or ACSBG2 or SLC27A2 or ACSL1 or ACSL6 or ACSL5 or MEIKIN
   Evidence: PMID 9784915
   MetaNetX MNXR103965

128. MAR01254, EC 1.3.3.6
   20-CoA-20-oxo-LTB4 + O2 => (18E)-20-oxo-20-CoA-LTB4 + H2O2  (peroxisome)
   Genes: ACOX3 or ACOX1
   Evidence: PMID 12054595
   MetaNetX MNXR103964

129. MAR01256, EC 4.2.1.17
   (18E)-20-oxo-20-CoA-LTB4 + H2O => 20-CoA-20-oxo-18r-hydroxy-LTB4  (peroxisome)
   Genes: HADHA and EHHADH and ECI1 and ECI2
   Evidence: PMID 12054595
   MetaNetX MNXR103966

130. MAR01258, EC 1.1.1.35, 1.1.1.211
   20-CoA-20-oxo-18r-hydroxy-LTB4 + NAD+ => 18,20-dioxo-20-CoA-LTB4 + H+ + NADH  (peroxisome)
   Genes: ACAA1 and EHHADH and HSD17B4
   Evidence: PMID 12054595
   MetaNetX MNXR103967

131. MAR01260, EC 2.3.1.16
   18,20-dioxo-20-CoA-LTB4 + CoA => 18-CoA-18-oxo-dinor-LTB4 + acetyl-CoA  (peroxisome)
   Genes: ACAA1 and MYO5B
   Evidence: PMID 12054595
   MetaNetX MNXR103962

132. MAR01262, EC 3.1.2.2
   18-CoA-18-oxo-dinor-LTB4 + H2O => CoA + H+ + omega-carboxy-trinor-LTB4  (peroxisome)
   Genes: ACOT7 or ACOT2 or BAAT or ACOT4 or ACOT1 or ACOT6
   Evidence: PMID 11673457
   MetaNetX MNXR103963

133. MAR01250, EC 6.2.1.3
   20-COOH-LTB4 + ATP + CoA => 20-CoA-20-oxo-LTB4 + AMP + PPi  (endoplasmic reticulum)
   Genes: ACSL4 or ACSBG1 or ACSL3 or ACSBG2 or SLC27A2 or ACSL1 or ACSL6 or ACSL5 or MEIKIN
   Evidence: PMID 9784915
   MetaNetX MNXR103965 Closed in the default model.

134. MAR01264, EC 6.2.1.3
   10,11-dihydro-LTB4-CoA + AMP + PPi => 10,11-dihydro-LTB4 + ATP + CoA  (mitochondria)
   Genes: ACSL4 or ACSBG1 or ACSL3 or ACSBG2 or SLC27A2 or ACSL1 or ACSL6 or ACSL5 or MEIKIN
   Evidence: PMID 9784915
   MetaNetX MNXR103911 Closed in the default model.

135. MAR01265, EC 6.2.1.3
   10,11-dihydro-LTB4-CoA + AMP + PPi => 10,11-dihydro-LTB4 + ATP + CoA  (endoplasmic reticulum)
   Genes: ACSL4 or ACSBG1 or ACSL3 or ACSBG2 or SLC27A2 or ACSL1 or ACSL6 or ACSL5 or MEIKIN
   Evidence: PMID 9784915
   MetaNetX MNXR103911 Closed in the default model.

136. MAR01235, EC 1.14.13.30
   10,11-dihydro-LTB4 + H+ + NADPH + O2 => 20-OH-10,11-dihydro-LTB4 + H2O + NADP+  (endoplasmic reticulum)
   Genes: CYP4F11 or CYP4F22 or CYP4F2 or CYP4F8 or CYP4F3
   Evidence: PMID 9862787, 8244977
   MetaNetX MNXR103902 Closed in the default model.

137. MAR01237, EC 1.14.13.30
   20-OH-10,11-dihydro-LTB4 + H+ + NADPH + O2 => 10,11-dihydro-20-dihydroxy-LTB4 + H2O + NADP+  (endoplasmic reticulum)
   Genes: CYP4F11 or CYP4F22 or CYP4F2 or CYP4F8 or CYP4F3
   Evidence: PMID 9862787, 8244977
   MetaNetX MNXR103904 Closed in the default model.

138. MAR01239, EC 1.14.13.30
   10,11-dihydro-20-dihydroxy-LTB4 + H+ + NADPH + O2 => 10,11-dihydro-20-trihydroxy-LTB4 + H2O + NADP+  (endoplasmic reticulum)
   Genes: CYP4F11 or CYP4F22 or CYP4F2 or CYP4F8 or CYP4F3
   Evidence: PMID 9862787, 8244977
   MetaNetX MNXR103903 Closed in the default model.

139. MAR01266, EC 6.2.1.3
   10,11-dihydro-LTB4-CoA + AMP + PPi => 10,11-dihydro-LTB4 + ATP + CoA  (peroxisome)
   Genes: ACSL4 or ACSBG1 or ACSL3 or ACSBG2 or SLC27A2 or ACSL1 or ACSL6 or ACSL5 or MEIKIN
   Evidence: PMID 9784915
   MetaNetX MNXR103911 Closed in the default model.

140. MAR01270, EC 1.3.3.6
   10,11-dihydro-LTB4-CoA + O2 => 5(S),12(R)-dihydroxy-eicosa-2,8-trans-6,14-cis-tetraenoyl-CoA + H2O2  (mitochondria)
   Genes: ACOX3 or ACOX1
   Evidence: PMID 11368003, 9862787
   MetaNetX MNXR103909

141. MAR01272, EC 4.2.1.17
   5(S),12(R)-dihydroxy-eicosa-2,8-trans-6,14-cis-tetraenoyl-CoA + H2O => 3(S),5(S),12(R)-trihydroxy-eicosa-8-trans-6,14-cis-trienoyl-CoA  (mitochondria)
   Genes: HADHA and EHHADH and ECHS1
   Evidence: PMID 11368003, 9862787
   MetaNetX MNXR103912

142. MAR01274, EC 1.1.1.35, 1.1.1.211
   3(S),5(S),12(R)-trihydroxy-eicosa-8-trans-6,14-cis-trienoyl-CoA + NAD+ => 3-oxo-5(S),12(R)-dihydroxy-eicosa-8-trans-6,14-cis-trienoyl-CoA + H+ + NADH  (mitochondria)
   Genes: HSD17B10 and HADHA and HADH
   Evidence: PMID 11368003, 9862787
   MetaNetX MNXR103913

143. MAR01276, EC 2.3.1.16, 1.1.1.211
   3-oxo-5(S),12(R)-dihydroxy-eicosa-8-trans-6,14-cis-trienoyl-CoA + CoA => 3(S),10(R)-OH-octadeca-6-trans-4,12-cis-trienoyl-CoA + acetyl-CoA  (mitochondria)
   Genes: HADHA and HADHB and ACAA2
   Evidence: PMID 9862787, 11368003
   MetaNetX MNXR103907

144. MAR01278, EC 3.1.2.2
   3(S),10(R)-OH-octadeca-6-trans-4,12-cis-trienoyl-CoA + H2O => 3(S),10(R)-OH-octadeca-6-trans-4,12-cis-trienoate + CoA + H+  (mitochondria)
   Genes: ACOT7 or ACOT2 or BAAT or ACOT4 or ACOT1 or ACOT6
   Evidence: PMID 11673457
   MetaNetX MNXR103908

145. MAR01271, EC 1.3.3.6
   10,11-dihydro-LTB4-CoA + O2 => 5(S),12(R)-dihydroxy-eicosa-2,8-trans-6,14-cis-tetraenoyl-CoA + H2O2  (peroxisome)
   Genes: ACOX3 or ACOX1
   Evidence: PMID 11368003, 9862787
   MetaNetX MNXR103909

146. MAR01273, EC 4.2.1.17
   5(S),12(R)-dihydroxy-eicosa-2,8-trans-6,14-cis-tetraenoyl-CoA + H2O => 3(S),5(S),12(R)-trihydroxy-eicosa-8-trans-6,14-cis-trienoyl-CoA  (peroxisome)
   Genes: HADHA and EHHADH and ECI1 and ECI2
   Evidence: PMID 11368003, 9862787
   MetaNetX MNXR103912

147. MAR01275, EC 1.1.1.35, 1.1.1.211
   3(S),5(S),12(R)-trihydroxy-eicosa-8-trans-6,14-cis-trienoyl-CoA + NAD+ => 3-oxo-5(S),12(R)-dihydroxy-eicosa-8-trans-6,14-cis-trienoyl-CoA + H+ + NADH  (peroxisome)
   Genes: ACAA1 and EHHADH and HSD17B4
   Evidence: PMID 11368003, 9862787
   MetaNetX MNXR103913

148. MAR01277, EC 2.3.1.16
   3-oxo-5(S),12(R)-dihydroxy-eicosa-8-trans-6,14-cis-trienoyl-CoA + CoA => 3(S),10(R)-OH-octadeca-6-trans-4,12-cis-trienoyl-CoA + acetyl-CoA  (peroxisome)
   Genes: ACAA1 and MYO5B
   Evidence: PMID 9862787, 11368003
   MetaNetX MNXR103907

149. MAR01279, EC 3.1.2.2
   3(S),10(R)-OH-octadeca-6-trans-4,12-cis-trienoyl-CoA + H2O => 3(S),10(R)-OH-octadeca-6-trans-4,12-cis-trienoate + CoA + H+  (peroxisome)
   Genes: ACOT7 or ACOT2 or BAAT or ACOT4 or ACOT1 or ACOT6
   Evidence: PMID 11673457
   MetaNetX MNXR103908

150. MAR01280, EC 1.1.1.184
   10,11-dihydro-12-epi-LTB4 + NADP+ => 10,11-dihydro-12-oxo-LTB4 + H+ + NADPH  (cytosol)
   Genes: DHRS4 or CBR1 or CBR3 Closed in the default model.

151. MAR01281, EC 1.1.1.184
   10,11-dihydro-12-epi-LTB4 + NADP+ => 10,11-dihydro-12-oxo-LTB4 + H+ + NADPH  (mitochondria)
   Genes: DHRS4 or CBR1 or CBR3 Closed in the default model.

152. MAR01285
   10,11-dihydro-12-epi-LTB4 => 10,11-dihydro-LTB4  (cytosol)
   Evidence: PMID 9862787, 8244977
   MetaNetX MNXR103899 Closed in the default model.

153. MAR01287, EC 1.14.13.34
   H+ + leukotriene E4 + NADPH + O2 => 20-hydroxy-LTE4 + H2O + NADP+  (peroxisome)
   Evidence: PMID 12054595
   KEGG R04256; MetaNetX MNXR103956, MNXR108763

154. MAR01288, EC 1.1.1.1
   20-hydroxy-LTE4 + NAD+ => 20-oxo-LTE4 + H+ + NADH  (peroxisome)
   Genes: ADHFE1 or ADH6 or ADH1A or ADH7 or ADH1B or ADH5 or ADH4 or ADH1C
   Evidence: PMID 12054595
   MetaNetX MNXR103957

155. MAR01289, EC 1.2.1.3
   20-oxo-LTE4 + H2O + NAD+ => 20-COOH-LTE4 + 2 H+ + NADH  (peroxisome)
   Genes: ALDH3A2 or ALDH2 or ALDH1B1 or ALDH9A1 or ALDH7A1
   Evidence: PMID 12054595
   MetaNetX MNXR103958

156. MAR01290, EC 6.2.1.3
   20-COOH-LTE4-CoA + AMP + PPi <=> 20-COOH-LTE4 + ATP + CoA  (peroxisome)
   Genes: ACSL4 or ACSBG1 or ACSL3 or ACSBG2 or SLC27A2 or ACSL1 or ACSL6 or ACSL5 or MEIKIN
   Evidence: PMID 9784915
   MetaNetX MNXR103979

157. MAR01291, EC 1.3.3.6
   20-COOH-LTE4-CoA + O2 => (18E)-20-oxo-20-CoA-LTE4 + H2O2  (peroxisome)
   Genes: ACOX3 or ACOX1
   Evidence: PMID 12054595
   MetaNetX MNXR103978

158. MAR01292, EC 4.2.1.17
   (18E)-20-oxo-20-CoA-LTE4 + H2O => 18(R)-hydroxy-20-oxo-20-CoA-LTE4  (peroxisome)
   Genes: HADHA and EHHADH and ECI1 and ECI2
   Evidence: PMID 12054595
   MetaNetX MNXR103980

159. MAR01293, EC 1.1.1.35, 1.1.1.211
   18(R)-hydroxy-20-oxo-20-CoA-LTE4 + NAD+ => 20-COOH-18-oxo-LTE4-CoA + H+ + NADH  (peroxisome)
   Genes: ACAA1 and EHHADH and HSD17B4
   Evidence: PMID 12054595, 12054595
   MetaNetX MNXR103974

160. MAR01294, EC 2.3.1.16
   20-COOH-18-oxo-LTE4-CoA + CoA => acetyl-CoA + omega-COOH-dinor-LTE4-CoA  (peroxisome)
   Genes: ACAA1 and MYO5B
   Evidence: PMID 12054595
   MetaNetX MNXR103977

161. MAR01295, EC 3.1.2.2
   18-COOH-LTE4 + CoA + H+ <=> H2O + omega-COOH-dinor-LTE4-CoA  (peroxisome)
   Genes: ACOT7 or ACOT2 or BAAT or ACOT4 or ACOT1 or ACOT6
   Evidence: PMID 11673457
   MetaNetX MNXR103976

162. MAR01296, EC 1.3.3.6
   O2 + omega-COOH-dinor-LTE4-CoA => 18-COOH-(16E)-dinor-LTE5-CoA + H2O2  (peroxisome)
   Genes: ACAA1 or ACOX3 or ACOX1 or ACOX2
   Evidence: PMID 12054595
   MetaNetX MNXR103981

163. MAR01297, EC 1.3.1.34
   18-COOH-(15E)-dinor-LTE4-CoA + NADP+ <=> 18-COOH-(16E)-dinor-LTE5-CoA + H+ + NADPH  (peroxisome)
   Genes: DECR1 or DECR2
   Evidence: PMID 12054595
   MetaNetX MNXR103982

164. MAR01298, EC 5.3.3.8
   16e-18-oxo-18-CoA-dinor-LTE4 <=> 18-COOH-(15E)-dinor-LTE4-CoA  (peroxisome)
   Genes: HADHA and EHHADH and ECI1 and ECI2
   Evidence: PMID 12054595

165. MAR01299, EC 4.2.1.17
   16e-18-oxo-18-CoA-dinor-LTE4 + H2O => 16(S)-hydroxy-18-oxo-18-CoA-LTE4  (peroxisome)
   Genes: HADHA and EHHADH and ECI1 and ECI2
   Evidence: PMID 12054595
   MetaNetX MNXR103983

166. MAR01300, EC 1.1.1.35, 1.1.1.211
   16(S)-hydroxy-18-oxo-18-CoA-LTE4 + NAD+ => 16,18-oxo-18-CoA-dinor-LTE4 + H+ + NADH  (peroxisome)
   Genes: ACAA1 and EHHADH and HSD17B4
   Evidence: PMID 12054595, 12054595
   MetaNetX MNXR103975

167. MAR01301, EC 2.3.1.16
   16e-18-oxo-18-CoA-dinor-LTE4 + CoA + H2O => acetyl-CoA + 5 H+ + omega-COOH-tetranor-LTE3-CoA  (peroxisome)
   Genes: ACAA1 and MYO5B

168. MAR01303, EC 1.3.3.6
   3 H+ + O2 + omega-COOH-tetranor-LTE3-CoA => (13E)-tetranor-16-oxo-16-CoA-LTE4 + H2O2  (peroxisome)
   Genes: ACOX3 or ACOX1

169. MAR01304, EC 3.1.2.2
   (13E)-tetranor-16-oxo-16-CoA-LTE4 + H2O => (13E)-tetranor-16-carboxy-LTE4 + CoA + H+  (peroxisome)
   Genes: ACOT7 or ACOT2 or BAAT or ACOT4 or ACOT1 or ACOT6
   Evidence: PMID 11673457
   MetaNetX MNXR103984